Phenylalanine metabolism in Chlamydia trachomatis L2b/LST
Subsystem of Path2Models BMID000000142088, a genome-scale metabolic model of Chlamydia trachomatis L2b/LST. It holds 1 reaction and 1 gene.
The model assigns no subsystems; reactions are grouped by the KEGG pathway of their KEGG reaction, so a group may be only a fragment of its pathway. Arrows are two-way because the pipeline did not curate directions.

reaction | equation | compartment | EC | gene rule | PMID
L-Phenylalanine:2-oxoglutarate aminotransferase | 2-oxoglutarate + L-phenylalanine <=> keto-phenylpyruvate + L-glutamate | intracellular | 2.6.1.1, 2.6.1.24, 2.6.1.42, 2.6.1.5, 2.6.1.57, 2.6.1.58, 2.6.1.60, 2.6.1.7, 2.6.1.9 | MetaCyc_GJU4_672_MONOMER | -